Generated by homology with MetaCyc database (JunGeng/Microbiota-D3): thiamine formation from pyrithiamine and oxythiamine (yeast)
Organism: Methanobrevibacter smithii ATCC 35061
4 reactions and 3 genes.

reaction | equation | compartment | EC | gene rule | PMID
hydroxyethylthiazole kinase | ATP + 5-(2-hydroxyethyl)-4-methylthiazole => ADP + H+ + 4-methyl-5-(2-phosphooxyethyl)thiazole | system | 2.7.1.50 | thiM | -
TMP diphosphorylase;thiamine-phosphate diphosphorylase;thiamine monophosphate pyrophosphorylase;thiamine phosphate synthase | 4-amino-2-methyl-5-(diphosphooxymethyl)pyrimidine + H+ + 4-methyl-5-(2-phosphooxyethyl)thiazole => diphosphate + thiamine phosphate | system | 2.5.1.3 | thiE | -
HMP kinase;4-amino-2-methyl-5-hydroxymethylpyrimidine kinase;hydroxymethylpyrimidine (HMP) kinase | ATP + 4-amino-2-methyl-5-pyrimidinemethanol => ADP + 4-amino-2-methyl-5-(phosphooxymethyl)pyrimidine + H+ | system | 2.7.1.49 | thiD or thiE | -
4-amino-2-methyl-5-phosphomethylpyrimidine kinase;HMP-P kinase;4-amino-2-methyl-5-hydroxymethylpyrimidine phosphate kinase;hydroxymethylpyrimidine phosphate (HMP-P) kinase | 4-amino-2-methyl-5-(phosphooxymethyl)pyrimidine + ATP => ADP + 4-amino-2-methyl-5-(diphosphooxymethyl)pyrimidine | system | 2.7.4.7 | thiD or thiE | -

Genes: thiD, thiE, thiM